One subsystem of Path2Models BMID000000141835, a genome-scale metabolic model of Gallibacterium anatis (strain UMN179): 38 reactions and 42 genes.
The model assigns no subsystems; reactions are grouped by the KEGG pathway of their KEGG reaction, so a group may be only a fragment of its pathway. Arrows are two-way because the pipeline did not curate directions.

1. ATP:L-aspartate 4-phosphotransferase, EC 2.7.2.4
   ATP + L-aspartate(1-) ⇌ 4-phosphonato-L-aspartic acid(2-) + ADP  (intracellular)
   Genes: UMN179_00850 or UMN179_01888 or UMN179_02204 or MetaCyc_GHKG_875_MONOMER or MetaCyc_GHKG_1586_MONOMER or MetaCyc_GHKG_1941_MONOMER or MetaCyc_GHKG_2259_MONOMER

2. L-Aspartate-4-semialdehyde:NADP+ oxidoreductase (phosphorylating), EC 1.2.1.11
   H(+) + 4-phosphonato-L-aspartic acid(2-) + NADPH ⇌ L-aspartate 4-semialdehyde + NADP(+) + phosphate  (intracellular)
   Genes: UMN179_01562 or MetaCyc_GHKG_1544_MONOMER or MetaCyc_GHKG_1616_MONOMER

3. L-Homoserine:NAD+ oxidoreductase, EC 1.1.1.3
   H(+) + NADH(2-) + L-aspartate 4-semialdehyde ⇌ L-homoserine zwitterion + NAD(+)  (intracellular)
   Genes: UMN179_00850 or UMN179_01888

4. L-homoserine:NADP+ oxidoreductase, EC 1.1.1.3
   H(+) + L-aspartate 4-semialdehyde + NADPH ⇌ L-homoserine zwitterion + NADP(+)  (intracellular)
   Genes: UMN179_00850 or UMN179_01888 or MetaCyc_GHKG_875_MONOMER or MetaCyc_GHKG_1941_MONOMER

5. Acetyl-CoA:L-homoserine O-acetyltransferase, EC 2.3.1.31
   CoA + O-acetyl-L-homoserine zwitterion ⇌ acetyl-CoA(4-) + L-homoserine zwitterion  (intracellular)
   Genes: UMN179_00076 or MetaCyc_GHKG_75_MONOMER

6. acetyl-CoA:L-serine O-acetyltransferase, EC 2.3.1.30
   CoA + O-acetyl-L-serine zwitterion ⇌ acetyl-CoA(4-) + L-serine  (intracellular)
   Genes: UMN179_00994 or MetaCyc_GHKG_81_MONOMER or MetaCyc_GHKG_1024_MONOMER

7. L-Serine hydro-lyase, EC 4.3.1.17
   2-aminoacrylic acid + H2O ⇌ L-serine  (intracellular)
   Genes: UMN179_00035

8. L-serine hydro-lyase (adding homocysteine; L-cystathionine-forming), EC 4.2.1.22
   H2O + L-cystathionine dizwitterion ⇌ homocysteine zwitterion + L-serine  (intracellular)
   Genes: MetaCyc_GHKG_395_MONOMER or MetaCyc_GHKG_532_MONOMER

9. L-cystathionine L-homocysteine-lyase (deaminating; pyruvate-forming), EC 4.4.1.8
   H2O + L-cystathionine dizwitterion ⇌ homocysteine zwitterion + NH4(+) + pyruvate  (intracellular)
   Genes: UMN179_01700 or MetaCyc_GHKG_1753_MONOMER

10. 5-Methyltetrahydropteroyltri-L-glutamate:L-homocysteine S-methyltransferase, EC 2.1.1.14
   homocysteine zwitterion + 5-methyltetrahydropteroyltri-L-glutamate(4-) ⇌ tetrahydropteroyltri-L-glutamate(4-) + L-methionine zwitterion  (intracellular)
   Genes: UMN179_00386 or UMN179_02453 or MetaCyc_GHKG_390_MONOMER

11. ATP:L-methionine S-adenosyltransferase, EC 2.5.1.6
   H2O + ATP + L-methionine zwitterion ⇌ diphosphate(3-) + S-adenosyl-L-methionine + phosphate  (intracellular)
   Genes: UMN179_00579 or MetaCyc_GHKG_592_MONOMER

12. S-adenosyl-L-methionine carboxy-lyase [(5-deoxy-5-adenosyl)(3-aminopropyl)methylsulfonium-forming], EC 4.1.1.50
   H(+) + S-adenosyl-L-methionine ⇌ CO(2) + S-adenosylmethioninaminium  (intracellular)
   Genes: UMN179_00604 or MetaCyc_GHKG_622_MONOMER

13. S-adenosylmethioninamine:putrescine 3-aminopropyltransferase, EC 2.5.1.16
   H(+) + spermidine(3+) + 5'-S-methyl-5'-thioadenosine ⇌ putrescine + S-adenosylmethioninaminium  (intracellular)

14. S-Adenosyl-L-methionine:DNA (cytosine-5-)-methyltransferase, EC 2.1.1.37
   H(+) + a DNA 5-methylcytosine + S-adenosyl-L-homocysteine ⇌ DNA-Cytosines + S-adenosyl-L-methionine  (intracellular)
   Genes: UMN179_00203 or MetaCyc_GHKG_1339_MONOMER or MetaCyc_GHKG_1944_MONOMER

15. S-Adenosyl-L-methionine:L-homocysteine S-methyltransferase, EC 2.1.1.-, 2.1.1.10
   H(+) + S-adenosyl-L-homocysteine + L-methionine zwitterion ⇌ homocysteine zwitterion + S-adenosyl-L-methionine  (intracellular)
   Genes: UMN179_00386 or UMN179_02453

16. S-(5-deoxy-D-ribos-5-yl)-L-homocysteine homocysteine-lyase [(4S)-4,5-dihydroxypentan-2,3-dione-forming], EC 4.4.1.21
   homocysteine zwitterion + (S)-4,5-dihydroxypentane-2,3-dione ⇌ S-(5-deoxy-D-ribos-5-yl)-L-homocysteine zwitterion  (intracellular)
   Genes: UMN179_01516 or MetaCyc_GHKG_1570_MONOMER

17. S-Adenosyl-L-homocysteine homocysteinylribohydrolase, EC 3.2.2.9
   adenine + S-(5-deoxy-D-ribos-5-yl)-L-homocysteine zwitterion ⇌ S-adenosyl-L-homocysteine + H2O  (intracellular)
   Genes: UMN179_01885 or MetaCyc_GHKG_1938_MONOMER

18. O4-succinyl-L-homoserine:hydrogen sulfide S-(3-amino-3-carboxypropyl)transferase, EC 2.5.1.-, 2.5.1.48, 4.2.99.9
   O-succinyl-L-homoserinate(1-) + hydrogen sulfide ⇌ homocysteine zwitterion + succinate(2-)  (intracellular)
   Genes: UMN179_00504

19. O-acetyl-L-homoserine acetate-lyase (L-homocysteine forming), EC 2.5.1.49
   H(+) + thioredoxin + trioxidosulfanidosulfate(1-) + O-acetyl-L-homoserine zwitterion ⇌ homocysteine zwitterion + thioredoxin disulfide + acetate + HSO(3)(-)  (intracellular)
   Genes: UMN179_00504 or UMN179_01496

20. O3-acetyl-L-serine:hydrogen-sulfide 2-amino-2-carboxyethyltransferase, EC 2.5.1.47, 2.5.1.49, 2.5.1.65, 4.2.99.8
   acetate + L-cysteine zwitterion ⇌ O-acetyl-L-serine zwitterion + hydrogen sulfide  (intracellular)
   Genes: UMN179_00519 or MetaCyc_GHKG_532_MONOMER

21. O3-Acetyl-L-serine acetate-lyase (adding hydrogen sulfide), EC 2.5.1.47, 2.5.1.48
   H(+) + S-sulfo-L-cysteine + acetate ⇌ trioxidosulfanidosulfate(1-) + O-acetyl-L-serine zwitterion  (intracellular)
   Genes: MetaCyc_GHKG_532_MONOMER

22. L-Cysteine hydrogen-sulfide-lyase (deaminating; pyruvate-forming), EC 4.1.99.1, 4.4.1.1, 4.4.1.8
   H2O + L-cysteine zwitterion ⇌ H(+) + NH4(+) + pyruvate + hydrogen sulfide  (intracellular)
   Genes: UMN179_01700

23. O-acetyl-L-homoserine:hydrogen sulfide S-(3-amino-3-carboxypropyl)transferase, EC 2.5.1.49, 4.2.99.10, 4.2.99.8
   O-acetyl-L-homoserine zwitterion + hydrogen sulfide ⇌ homocysteine zwitterion + acetate  (intracellular)
   Genes: UMN179_01496 or UMN179_00504 or MetaCyc_GHKG_1550_MONOMER

24. O-Acetyl-L-homoserine succinate-lyase (adding cysteine), EC 2.5.1.48, 2.5.1.49, 4.2.99.9
   H(+) + acetate + L-cystathionine dizwitterion ⇌ L-cysteine zwitterion + O-acetyl-L-homoserine zwitterion  (intracellular)
   Genes: UMN179_00504 or MetaCyc_GHKG_512_MONOMER

25. L-cysteine:2-oxoglutarate aminotransferase, EC 2.6.1.1
   2-oxoglutarate + L-cysteine zwitterion ⇌ 3-mercaptopyruvate + glutamate(1-)  (intracellular)
   Genes: UMN179_02246

26. 3-Mercaptolactate:NAD+ oxidoreductase, EC 1.1.1.27
   H(+) + NADH(2-) + 3-mercaptopyruvate ⇌ NAD(+) + 3-Mercaptolactate  (intracellular)
   Genes: UMN179_01026

27. L-Cysteine:2-oxoglutarate aminotransferase, EC 2.6.1.1, 2.6.1.3
   2-oxoglutarate + L-cysteine zwitterion ⇌ 3-mercaptopyruvate + L-glutamate  (intracellular)
   Genes: UMN179_02246

28. L-cysteate:2-oxoglutarate aminotransferase, EC 2.6.1.1
   2-oxoglutarate + L-cysteate(1-) ⇌ 3-sulfonatopyruvate(2-) + L-glutamate  (intracellular)
   Genes: UMN179_02246 or MetaCyc_GHKG_638_MONOMER

29. 3-sulfino-L-alanine:2-oxoglutarate aminotransferase, EC 2.6.1.-, 2.6.1.1
   2-oxoglutarate + 3-sulfino-L-alanine ⇌ 3-sulfinyl-pyruvate + L-glutamate  (intracellular)
   Genes: UMN179_02246

30. O-Succinyl-L-homoserine succinate-lyase (adding cysteine), EC 2.5.1.48, 4.2.99.9
   H(+) + succinate(2-) + L-cystathionine dizwitterion ⇌ L-cysteine zwitterion + O-succinyl-L-homoserinate(1-)  (intracellular)
   Genes: UMN179_00504 or MetaCyc_GHKG_512_MONOMER

31. L-cystathionine cysteine-lyase (deaminating; 2-oxobutanoate-forming), EC 4.4.1.1
   H2O + L-cystathionine dizwitterion ⇌ NH4(+) + 2-oxobutanoate + L-cysteine zwitterion  (intracellular)
   Genes: MetaCyc_GHKG_532_MONOMER

32. O-Succinyl-L-homoserine succinate-lyase (deaminating; 2-oxobutanoate-forming), EC 2.5.1.48, 4.2.99.9
   H(+) + H2O + O-succinyl-L-homoserinate(1-) ⇌ 2 H(+) + NH4(+) + 2-oxobutanoate + succinate(2-)  (intracellular)
   Genes: UMN179_00504 or MetaCyc_GHKG_512_MONOMER

33. L-Cystine L-Cysteine-lyase (deaminating), EC 4.4.1.1, 4.4.1.8
   H2O + L-cystine zwitterion ⇌ NH4(+) + pyruvate + 3-disulfanyl-L-alanine zwitterion  (intracellular)
   Genes: UMN179_01700

34. 5-Methyltetrahydrofolate:L-homocysteine S-methyltransferase, EC 2.1.1.13, 2.1.1.14
   L-methionine zwitterion + (6S)-5,6,7,8-tetrahydrofolate ⇌ homocysteine zwitterion + 5-methyltetrahydrofolate(2-)  (intracellular)
   Genes: UMN179_00386 or UMN179_02453

35. Trimethylaminoacetate:L-homosysteine S-methyltransferase, EC 2.1.1.5
   homocysteine zwitterion + betaine ⇌ N,N-dimethylglycine zwitterion + L-methionine zwitterion  (intracellular)
   Genes: UMN179_00386 or UMN179_02453

36. Methylthioadenosine methylthioribohydrolase, EC 3.2.2.16, 3.2.2.9
   adenine + 5-S-methyl-5-thio-alpha-D-ribofuranose ⇌ 5'-S-methyl-5'-thioadenosine + H2O  (intracellular)
   Genes: UMN179_01885 or MetaCyc_GHKG_1938_MONOMER

37. S-methyl-5'-thioadenosine:phosphate S-methyl-5-thio-alpha-D-ribosyl-transferase, EC 2.4.2.28
   adenine + S-methyl-5-thio-alpha-D-ribose 1-phosphate(2-) ⇌ 5'-S-methyl-5'-thioadenosine + phosphate  (intracellular)
   Genes: MetaCyc_GHKG_1938_MONOMER

38. 5-Methylthio-5-deoxy-D-ribose-1-phosphate ketol-isomerase, EC 5.3.1.23
   S-methyl-5-thio-alpha-D-ribose 1-phosphate(2-) ⇌ S-methyl-5-thio-D-ribulose 1-phosphate(2-)  (intracellular)

Genes: UMN179_00850, UMN179_01888, UMN179_02204, MetaCyc_GHKG_875_MONOMER, MetaCyc_GHKG_1586_MONOMER, MetaCyc_GHKG_1941_MONOMER, MetaCyc_GHKG_2259_MONOMER, UMN179_01562, MetaCyc_GHKG_1544_MONOMER, MetaCyc_GHKG_1616_MONOMER, UMN179_01885, MetaCyc_GHKG_1938_MONOMER, UMN179_00604, MetaCyc_GHKG_622_MONOMER, UMN179_01700, MetaCyc_GHKG_1753_MONOMER, UMN179_00386, UMN179_02453, MetaCyc_GHKG_390_MONOMER, UMN179_00579, MetaCyc_GHKG_592_MONOMER, UMN179_00203, MetaCyc_GHKG_1339_MONOMER, MetaCyc_GHKG_1944_MONOMER, UMN179_01516, MetaCyc_GHKG_1570_MONOMER, UMN179_00504, UMN179_00519, MetaCyc_GHKG_532_MONOMER, UMN179_00994, MetaCyc_GHKG_81_MONOMER, MetaCyc_GHKG_1024_MONOMER, UMN179_00035, UMN179_02246, MetaCyc_GHKG_638_MONOMER, UMN179_01026, UMN179_00076, MetaCyc_GHKG_75_MONOMER, MetaCyc_GHKG_512_MONOMER, UMN179_01496, MetaCyc_GHKG_1550_MONOMER, MetaCyc_GHKG_395_MONOMER

Subsystem: Cysteine and methionine metabolism